A KEGG organism pathway
Organism: Methanococcus maripaludis C6 (Prokaryotes > Archaea > Methanobacteriota > Methanococcus)
Genes are placed on KEGG's reference pathway by orthology. The organism may not use every step.

Reactions
- Putrescine => Spermidine. S-Adenosylmethioninamine + Putrescine <=> 5'-Methylthioadenosine + Spermidine (R01920, EC 2.5.1.16). Catalysed by spermidine synthase: MmarC6_1086.
- Cadaverine => Aminopropylcadaverine. S-Adenosylmethioninamine + Cadaverine <=> 5'-Methylthioadenosine + Aminopropylcadaverine (R08359, EC 2.5.1.16). Catalysed by spermidine synthase: MmarC6_1086.

This pathway is Glutathione metabolism - Methanococcus maripaludis C6.
KEGG pathway mmx00480
Class: Metabolism > Metabolism of other amino acids
